One subsystem of AGORA2 Staphylococcus aureus subsp aureus VRS7, a genome-scale metabolic model of Staphylococcus aureus subsp aureus VRS7, version 2.01: 9 reactions and 8 genes.

reaction | equation | compartment | EC | gene rule | PMID
6-phospho-beta-galactosidase | H2O + Lactose 6-phosphate ⇌ 6-Phospho-D-galactose + D-glucose | cytosol | 3.2.1.85 | - | -
6-phospho-beta-galactosidase | H2O + Lactose 6-phosphate ⇌ 6-Phospho-D-galactose + beta D-glucose | cytosol | 3.2.1.85 | MQM_RS15995 | -
galactose-6-phosphate isomerase | 6-Phospho-D-galactose ⇌ D-Tagatose 6-phosphate | cytosol | 5.3.1.26 | MQM_RS21680 or MQM_RS21675 | -
Galactitol-1-phosphate dehydrogenase | Galactitol 1-phosphate + NAD+ ⇌ H+ + NADH + D-Tagatose 6-phosphate | cytosol | 1.1.1.251 | MQM_RS05825 | -
Galactokinase | ATP + D-Galactose → ADP + D-galactopyranose 1-phosphate + H+ | cytosol | 2.7.1.6 | - | -
UDPglucose-Hexose-1-Phosphate Uridylyltransferase | D-galactopyranose 1-phosphate + UDPglucose ⇌ D-Glucose 1-phosphate + UDP-D-galactose(2-) | cytosol | 2.7.7.12 | - | -
UTP-Glucose-1-Phosphate Uridylyltransferase | D-Glucose 1-phosphate + H+ + UTP ⇌ Diphosphate + UDPglucose | cytosol | 2.7.7.9 | MQM_RS17640 | -
UDPglucose 4-Epimerase | UDPglucose ⇌ UDP-D-galactose(2-) | cytosol | 5.1.3.2 | MQM_RS05370 or MQM_RS05195 | -
Tagatose-bisphosphate aldolase | D-Tagatose 1,6-biphosphate ⇌ Dihydroxyacetone phosphate + Glyceraldehyde 3-phosphate | cytosol | 4.1.2.40 | MQM_RS16010 | -

Subsystem: Galactose metabolism